One subsystem of SRR9220803.asm1 (Gibbons-Lab/2021_microbiome_course_data), a genome-scale metabolic model of an organism or community that the file does not name: 68 reactions and 2 genes.
The model file names no subsystems; reactions are grouped by the subsystem or pathway that their identifiers have in BiGG, VMH, KEGG or MetaCyc, so a group may be only a fragment of its pathway.

- 3 Hydroxpypentoyl CoA ⇌ H2O + Pent-2-enoyl-CoA in the cytosol. 3 hydroxyacyl Coa dehydratase   3R  3 hydroxypentanoyl CoA, no gene assigned.
- 3 Hydroxpypentoyl CoA + H2O → 3 Hydroxypentanoic acid + CoA + H+ in the cytosol. R hydroxy acyl CoA thioesterase  C50, encoded by k141_27_258.
- 3-Oxodecanoyl-CoA + H+ + NADPH ⇌ (R)-Hydroxydecanoyl-CoA + NADP+ in the cytosol. 3R  3 Hydroxyacyl CoANADP oxidoreductase (EC 1.1.1.36), encoded by k141_15_217.
- (R)-Hydroxydecanoyl-CoA + H2O → 3 hydroxydecanoic acid + CoA + H+ in the cytosol. R hydroxy acyl CoA thioesterase  C100, encoded by k141_27_258.
- 3 hydroxydecanoic acid + ATP + CoA → (R)-Hydroxydecanoyl-CoA + AMP + Diphosphate in the cytosol. R 3 Hydroxyacid Acyl CoA Synthetase  C100, no gene assigned.
- 3-Oxododecanoyl-CoA + H+ + NADPH ⇌ (R)-3-Hydroxydodecanoyl-CoA + NADP+ in the cytosol. R  Hydroxyacyl CoANADP oxidoreductase, encoded by k141_15_217.
- (R)-3-Hydroxydodecanoyl-CoA + H2O → 3 Hydroxydodecanoic acid + CoA + H+ in the cytosol. R hydroxy acyl CoA thioesterase  C120, encoded by k141_27_258.
- 3 Hydroxydodecanoic acid + ATP + CoA → (R)-3-Hydroxydodecanoyl-CoA + AMP + Diphosphate in the cytosol. R 3 Hydroxyacid Acyl CoA Synthetase  C120, no gene assigned.
- 3 oxo 5Z dodedecenyl CoA + H+ + NADPH ⇌ (R)-Hydroxydodecanoyl-5-en-CoA + NADP+ in the cytosol. R  Hydroxyacyl CoANADP oxidoreductase, encoded by k141_15_217.
- (R)-Hydroxydodecanoyl-5-en-CoA + H2O → 3 Hydroxydodecanoic 5 en acid + CoA + H+ in the cytosol. R hydroxy acyl CoA thioesterase  C121, encoded by k141_27_258.
- 3 Hydroxydodecanoic 5 en acid + ATP + CoA → (R)-Hydroxydodecanoyl-5-en-CoA + AMP + Diphosphate in the cytosol. R 3 Hydroxyacid Acyl CoA Synthetase  C121, no gene assigned.
- 3 oxo 6Z dodedecenyl CoA + H+ + NADPH ⇌ 3 hydroxy 6Z dodedecenyl CoA + NADP+ in the cytosol. R  Hydroxyacyl CoANADP oxidoreductase, encoded by k141_15_217.
- 3 hydroxy 6Z dodedecenyl CoA + H2O → 3 Hydroxydodecanoic 6 en acid + CoA + H+ in the cytosol. R hydroxy acyl CoA thioesterase  C121d6, encoded by k141_27_258.
- 3 Hydroxydodecanoic 6 en acid + ATP + CoA → 3 hydroxy 6Z dodedecenyl CoA + AMP + Diphosphate in the cytosol. R 3 Hydroxyacid Acyl CoA Synthetase  C121d6, no gene assigned.
- 3-Oxotetradecanoyl-CoA + H+ + NADPH ⇌ (R)-3-hydroxytetradecanoyl-coa + NADP+ in the cytosol. 3R  3 Hydroxyacyl CoANADP oxidoreductase (EC 1.1.1.36), encoded by k141_15_217.
- (R)-3-hydroxytetradecanoyl-coa + H2O → 3 Hydroxytetradecanoic acid + CoA + H+ in the cytosol. R hydroxy acyl CoA thioesterase  C140, encoded by k141_27_258.
- 3 Hydroxytetradecanoic acid + ATP + CoA → (R)-3-hydroxytetradecanoyl-coa + AMP + Diphosphate in the cytosol. R 3 Hydroxyacid Acyl CoA Synthetase  C140, no gene assigned.
- 3 oxo 5Z tetradecenyl CoA + H+ + NADPH ⇌ 3 hydroxy 5Z tetradecenyl CoA + NADP+ in the cytosol. R  Hydroxyacyl CoANADP oxidoreductase, encoded by k141_15_217.
- 3 hydroxy 5Z tetradecenyl CoA + H2O → 3 hydroxy 5Z tetradecenic acid + CoA + H+ in the cytosol. R hydroxy acyl CoA thioesterase  C141, encoded by k141_27_258.
- 3 hydroxy 5Z tetradecenic acid + ATP + CoA → 3 hydroxy 5Z tetradecenyl CoA + AMP + Diphosphate in the cytosol. R 3 Hydroxyacid Acyl CoA Synthetase  C141, no gene assigned.
- 3 oxo 7Z tetradecenyl CoA + H+ + NADPH ⇌ (R)-3-hydroxy-cis-myristol-7-eoyl-CoA + NADP+ in the cytosol. R  Hydroxyacyl CoANADP oxidoreductase, encoded by k141_15_217.
- (R)-3-hydroxy-cis-myristol-7-eoyl-CoA + H2O → 3 hydroxy cis myristol 7 en + CoA + H+ in the cytosol. R hydroxy acyl CoA thioesterase  C141, encoded by k141_27_258.
- 3 hydroxy cis myristol 7 en + ATP + CoA → (R)-3-hydroxy-cis-myristol-7-eoyl-CoA + AMP + Diphosphate in the cytosol. R 3 Hydroxyacid Acyl CoA Synthetase  C141, no gene assigned.
- 3 oxo 5Z 8Z tetradec dienyl CoA + H+ + NADPH ⇌ 3 hydroxy 5Z 8Z tetradecedienyl CoA + NADP+ in the cytosol. R  Hydroxyacyl CoANADP oxidoreductase, encoded by k141_15_217.
- 3 hydroxy 5Z 8Z tetradecedienyl CoA + H2O → 3 hydroxy 5Z 8Z tetradecedienic acid + CoA + H+ in the cytosol. R hydroxy acyl CoA thioesterase  C142, encoded by k141_27_258.
- 3 hydroxy 5Z 8Z tetradecedienic acid + ATP + CoA → 3 hydroxy 5Z 8Z tetradecedienyl CoA + AMP + Diphosphate in the cytosol. R 3 Hydroxyacid Acyl CoA Synthetase  C142, no gene assigned.
- 3-Oxohexanoyl-CoA + H+ + NADPH ⇌ (R)-Hydroxyhexanoyl-CoA + NADP+ in the cytosol. 3R  3 Hydroxyacyl CoANADP oxidoreductase (EC 1.1.1.36), encoded by k141_15_217.
- (R)-Hydroxyhexanoyl-CoA + H2O → 3 hydroxyhexanoic acid + CoA + H+ in the cytosol. R hydroxy acyl CoA thioesterase  C60, encoded by k141_27_258.
- 3 hydroxyhexanoic acid + ATP + CoA → (R)-Hydroxyhexanoyl-CoA + AMP + Diphosphate in the cytosol. R 3 Hydroxyacid Acyl CoA Synthetase  C60, no gene assigned.
- 3 oxoheptanoyl CoA + H+ + NADPH ⇌ 3 Hydroxyheptanoyl CoA + NADP+ in the cytosol. 3R  3 Hydroxyacyl CoANADP oxidoreductase, encoded by k141_15_217.
- 3 Hydroxyheptanoyl CoA + H2O → 3 hydroxyheptanoic acid + CoA + H+ in the cytosol. R hydroxy acyl CoA thioesterase  C70, encoded by k141_27_258.
- 3 hydroxyheptanoic acid + ATP + CoA → 3 Hydroxyheptanoyl CoA + AMP + Diphosphate in the cytosol. R 3 Hydroxyacid Acyl CoA Synthetase  C70, no gene assigned.
- 3-Oxooctanoyl-CoA + H+ + NADPH ⇌ (R)-Hydroxyoctanoyl-CoA + NADP+ in the cytosol. 3R  3 Hydroxyacyl CoANADP oxidoreductase (EC 1.1.1.36), encoded by k141_15_217.
- (R)-Hydroxyoctanoyl-CoA + H2O → 3 hydroxyoctanoic acid + CoA + H+ in the cytosol. R hydroxy acyl CoA thioesterase  C80, encoded by k141_27_258.
- 3 Oxononanoyl CoA + H+ + NADPH ⇌ 3 Hydroxynonanoyl CoA + NADP+ in the cytosol. 3R  3 Hydroxyacyl CoANADP oxidoreductase, encoded by k141_15_217.
- 3 Hydroxynonanoyl CoA + H2O → 3 hydroxynonanoic acid + CoA + H+ in the cytosol. R hydroxy acyl CoA thioesterase  C90, encoded by k141_27_258.
- 3 hydroxynonanoic acid + ATP + CoA → 3 Hydroxynonanoyl CoA + AMP + Diphosphate in the cytosol. R 3 Hydroxyacid Acyl CoA Synthetase  C90, no gene assigned.
- 3 Oxophenyldecanoyl CoA + H+ + NADPH ⇌ 3 Hydroxyphenyldecanoyl CoA + NADP+ in the cytosol. R  Hydroxyacyl CoANADP oxidoreductase, encoded by k141_15_217.
- 3 Hydroxyphenyldecanoyl CoA + H2O → 3 Hydroxy 10 phenyldecanoic acid + CoA + H+ in the cytosol. R hydroxy phenyl acyl CoA thioesterase  Phenyl C100, encoded by k141_27_258.
- 3 Hydroxy 10 phenyldecanoic acid + ATP + CoA → 3 Hydroxyphenyldecanoyl CoA + AMP + Diphosphate in the cytosol. R 3 Hydroxyacid Acyl CoA Synthetase  Phenyl C100, no gene assigned.
- 3 Oxophenylbutanoyl CoA + H+ + NADPH ⇌ 3 Hydroxyphenylbutanoyl CoA + NADP+ in the cytosol. R  Hydroxyacyl CoANADP oxidoreductase, encoded by k141_15_217.
- 3 Hydroxyphenylbutanoyl CoA + H2O → 3 Hydroxyphenylbutanoic acid + CoA + H+ in the cytosol. R hydroxy phenyl acyl CoA thioesterase  Phenyl C40, encoded by k141_27_258.
- 3 Hydroxyphenylbutanoic acid + ATP + CoA → 3 Hydroxyphenylbutanoyl CoA + AMP + Diphosphate in the cytosol. R 3 Hydroxyacid Acyl CoA Synthetase  Phenyl C40, no gene assigned.
- 3 Oxophenylpentanoyl CoA + H+ + NADPH ⇌ 3 Hydroxyphenylpentanoyl CoA + NADP+ in the cytosol. R  Hydroxyacyl CoANADP oxidoreductase, encoded by k141_15_217.
- 3 Hydroxyphenylpentanoyl CoA + H2O → 3 Hydroxy 5 phenylpentanoic acic + CoA + H+ in the cytosol. R hydroxy phenyl acyl CoA thioesterase  Phenyl C50, encoded by k141_27_258.
- 3 Hydroxy 5 phenylpentanoic acic + ATP + CoA → 3 Hydroxyphenylpentanoyl CoA + AMP + Diphosphate in the cytosol. R 3 Hydroxyacid Acyl CoA Synthetase  Phenyl C50, no gene assigned.
- 3 Oxophenylhexanoyl CoA + H+ + NADPH ⇌ 3 Hydroxyphenylhexanoyl CoA + NADP+ in the cytosol. R  Hydroxyacyl CoANADP oxidoreductase, encoded by k141_15_217.
- 3 Hydroxyphenylhexanoyl CoA + H2O → 3 Hydroxy 6 phenylhexanoic acid + CoA + H+ in the cytosol. R hydroxy phenyl acyl CoA thioesterase  Phenyl C60, encoded by k141_27_258.
- 3 Hydroxy 6 phenylhexanoic acid + ATP + CoA → 3 Hydroxyphenylhexanoyl CoA + AMP + Diphosphate in the cytosol. R 3 Hydroxyacid Acyl CoA Synthetase  Phenyl C60, no gene assigned.
- 3 Oxophenylheptanoyl CoA + H+ + NADPH ⇌ 3 Hydroxyphenylheptanoyl CoA + NADP+ in the cytosol. R  Hydroxyacyl CoANADP oxidoreductase, encoded by k141_15_217.
- 3 Hydroxyphenylheptanoyl CoA + H2O → 3 Hydroxy 7 phenylheptanoic acid + CoA + H+ in the cytosol. R hydroxy phenyl acyl CoA thioesterase  Phenyl C70, encoded by k141_27_258.
- 3 Hydroxy 7 phenylheptanoic acid + ATP + CoA → 3 Hydroxyphenylheptanoyl CoA + AMP + Diphosphate in the cytosol. R 3 Hydroxyacid Acyl CoA Synthetase  Phenyl C70, no gene assigned.
- 3 Oxophenyloctanoyl CoA + H+ + NADPH ⇌ 3 Hydroxyphenyloctanoyl CoA + NADP+ in the cytosol. R  Hydroxyacyl CoANADP oxidoreductase, encoded by k141_15_217.
- 3 Hydroxyphenyloctanoyl CoA + H2O → 3 Hydroxy 8 phenyloctanoic acid + CoA + H+ in the cytosol. R hydroxy phenyl acyl CoA thioesterase  Phenyl C80, encoded by k141_27_258.
- 3 Hydroxy 8 phenyloctanoic acid + ATP + CoA → 3 Hydroxyphenyloctanoyl CoA + AMP + Diphosphate in the cytosol. R 3 Hydroxyacid Acyl CoA Synthetase  Phenyl C80, no gene assigned.
- 3 Oxophenylnonanoyl CoA + H+ + NADPH ⇌ 3 Hydroxyphenylnonanoyl CoA + NADP+ in the cytosol. R  Hydroxyacyl CoANADP oxidoreductase, encoded by k141_15_217.
- 3 Hydroxyphenylnonanoyl CoA + H2O → 3 Hydroxy 9 phenylnonanoic acid + CoA + H+ in the cytosol. R hydroxy phenyl acyl CoA thioesterase  Phenyl C90, encoded by k141_27_258.
- 3 Hydroxy 9 phenylnonanoic acid + ATP + CoA → 3 Hydroxyphenylnonanoyl CoA + AMP + Diphosphate in the cytosol. R 3 Hydroxyacid Acyl CoA Synthetase  Phenyl C90, no gene assigned.
- 3 Oxo 6 acetylthiohexanoyl CoA + H+ + NADPH ⇌ 3 Hydroxy 6 acetylthiohexanoyl CoA + NADP+ in the cytosol. R  Hydroxyacyl CoANADP oxidoreductase, encoded by k141_15_217.
- 3 Hydroxy 6 acetylthiohexanoyl CoA + H2O → 3 Hydroxy 6acetylthiohexanoic acid + CoA + H+ in the cytosol. R hydroxy acetylthio acyl CoA thioesterase  Acetylthio C60, encoded by k141_27_258.
- 3 Hydroxy 6acetylthiohexanoic acid + ATP + CoA → 3 Hydroxy 6 acetylthiohexanoyl CoA + AMP + Diphosphate in the cytosol. R 3 Hydroxyacid Acyl CoA Synthetase  Acetylthio C60, no gene assigned.
- 3 Hydroxy 4Z decenic acid + ATP + CoA → 3 Hydroxy 4Z decenoyl CoA + AMP + Diphosphate in the cytosol. R 3 Hydroxyacid Acyl CoA Synthetase  C101, no gene assigned.
- 3 Hydroxy 4Z decenoyl CoA ⇌ 2 trans 4 cis decadienoyl CoA + H2O in the cytosol. 3 hydroxyacyl Coa dehydratase   R  3 hydroxy  4Z  decenyl CoA, no gene assigned.
- 3 Hydroxy 4Z decenoyl CoA + H2O → 3 Hydroxy 4Z decenic acid + CoA + H+ in the cytosol. R hydroxy phenyl acyl CoA thioesterase  C101, encoded by k141_27_258.
- 3 Hydroxyhexadecanoic acid + ATP + CoA → 3 Hydroxyhexadecanoyl CoA + AMP + Diphosphate in the cytosol. R 3 Hydroxyacid Acyl CoA Synthetase  C160, no gene assigned.
- 3 Hydroxyhexadecanoyl CoA + H2O → 3 Hydroxyhexadecanoic acid + CoA + H+ in the cytosol. R hydroxy acyl CoA thioesterase  C160, encoded by k141_27_258.
- 3 Hydroxy 4 acetylthiobutanoic acid + ATP + CoA → 3 Hydroxy 4 acetylthiobutanyl CoA + AMP + Diphosphate in the cytosol. R 3 Hydroxyacid Acyl CoA Synthetase  Acetylthio C40, no gene assigned.
- 3 Hydroxy 4 acetylthiobutanyl CoA + H2O → 3 Hydroxy 4 acetylthiobutanoic acid + CoA + H+ in the cytosol. R hydroxy acetylthio acyl CoA thioesterase  Acetylthio C40, encoded by k141_27_258.

Subsystem: PHAs Metabolism